One subsystem of blankName (QuantitativeBiology/ai-hackathon-humangem), a genome-scale metabolic model of Homo sapiens: 10 reactions and 8 genes.

- PC-LD pool + retinol => 2-lysolecithin pool + retinyl-ester in the cytosol. Lecithin Retinol Acyltransferase, encoded by LRAT. PMID 14596594, 1503811, 15474300.
- 11-cis-retinol + PC-LD pool => 2-lysolecithin pool + retinyl-ester in the cytosol. Lecithin Retinol Acyltransferase (11-Cis) (EC 1.14.14.1), no gene assigned. PMID 1503811.
- 9-cis-retinol + PC-LD pool => 2-lysolecithin pool + Fatty Acid 9-Cis-Retinol in the cytosol. Lecithin Retinol Acyltransferase (9-Cis) (EC 5.4.99.7), no gene assigned. PMID 1503811.
- 9-cis-retinol + NADP+ => 9-cis-retinal + H+ + NADPH in the cytosol. Retinol Dehydrogenase (9-Cis, NADPH) (EC 1.1.1.105), encoded by RDH11 or RDH8 or RDH12 or RDH13 or SDR16C5 or RDH14. PMID 12226107, 12372410, 12435598, 1503811, 15258582, 15322982.
- 9-cis-retinal + H+ + NADPH + O2 => 4-OH-retinal + H2O + NADP+ in the cytosol. MAR02993 (EC 2.5.1.18), no gene assigned. PMID 9647871.
- 11-cis-retinal + H+ + NADPH + O2 => 4-OH-9-cis-retinal + H2O + NADP+ in the cytosol. MAR02960 (EC 2.5.1.18), no gene assigned. PMID 9647871.
- UDP-glucuronate + Rac-5,6-Epoxy-Retinoate => rac-5,6-epoxy-retinoyl-beta-D-glucuronide + UDP in the cytosol. Glucuronosyltransferase (EC 2.4.1.17), encoded by UGT1A1. PMID 10702251.
- H2O + 2 NAD+ + Vitamin A2 <=> 3 H+ + 2 NADH + All-Trans-3,4-Didehydroretinoate in the cytosol. MAR03036 (EC 1.14.99.1), no gene assigned. PMID 9647871.
- 13,14-Epoxy-Retinol <=> 14-Hydroxy-4,14-Retro-Retinol in the cytosol. MAR03041 (EC 2.1.1.6), no gene assigned. PMID 9647871.
- H2O + 13,14-Epoxy-Retinol <=> 13,14-Dihydroxy-Retinol in the cytosol. MAR03131, no gene assigned. PMID 7642543.

Genes: LRAT, RDH11, RDH8, RDH12, RDH13, SDR16C5, RDH14, UGT1A1

Subsystem: Vitamin A metabolism